One subsystem of Path2Models BMID000000141442, a genome-scale metabolic model of Mycobacterium vanbaalenii (strain DSM 7251 / PYR-1): 1 reaction and 1 gene.
The model assigns no subsystems; reactions are grouped by the KEGG pathway of their KEGG reaction, so a group may be only a fragment of its pathway. Arrows are two-way because the pipeline did not curate directions.

- tryptaminium + (-)-secologanin ⇌ 3alpha(S)-strictosidinium(1+) + H2O in the intracellular. 3-alpha(S)-Strictosidine tryptamine-lyase (EC 4.3.3.2), encoded by MetaCyc_GIWR_1577_MONOMER.

Subsystem: Indole alkaloid biosynthesis